Pyrimidine metabolism in Homo sapiens
Subsystem of blankName (saracardoso/Metabolic_Models), a genome-scale metabolic model of Homo sapiens. It holds 73 reactions and 75 genes.

1. MAR04030, EC 2.7.4.6
   ADP + CTP ⇌ ATP + CDP  (mitochondria)
   Genes: NME1-NME2 or NME3 or NME4 or NME5 or NME7 or NME6 or NME1 or NME2
   Evidence: PMID 132087

2. MAR04670, EC 2.7.4.6
   ADP + dCTP → ATP + dCDP  (cytosol)
   Genes: NME1-NME2 or NME3 or NME4 or NME5 or NME7 or NME6 or NME1 or NME2
   Evidence: PMID 11768308, 2546816, 2832402 Closed in the default model.

3. MAR04512, EC 2.7.4.14
   ADP + dCDP ⇌ ATP + dCMP  (cytosol)
   Genes: CMPK1
   Evidence: PMID 10462544, 11912132

4. MAR04510, EC 3.1.3.5
   dCMP + H2O → deoxycytidine + Pi  (cytosol)
   Genes: ACP3 or NT5C2 or NT5C1A or NT5C3A or NT5C or NT5E or NT5C3B or RBAK or NT5C1B or NT5M or NT5C1B-RDH14
   Evidence: PMID 11690631, 17405878, 6284244, 7999131 Closed in the default model.

5. MAR04513, EC 2.7.1.74
   ATP + deoxycytidine → ADP + dCMP + H+  (cytosol)
   Genes: DCK
   Evidence: PMID 12036920, 1657002, 213049, 8399394, 9342341, 9593124

6. MAR04514, EC 3.5.4.14
   deoxycytidine + H2O → deoxyuridine + NH3  (cytosol)
   Genes: AICDA or CDA

7. MAR06623, EC 2.7.1.21
   deoxyuridine + dGTP → dGDP + dUMP + H+  (cytosol)
   Genes: TK1
   Evidence: PMID 11812127 Closed in the default model.

8. MAR04642, EC 3.1.3.-
   dUMP + H2O → deoxyuridine + Pi  (cytosol)
   Genes: NT5C or NT5M Closed in the default model.

9. MAR04644, EC 2.1.1.45
   5,10-methylene-THF + dUMP ⇌ dihydrofolate + dTMP  (cytosol)
   Genes: TYMS
   Evidence: PMID 15375535, 15992031, 34155, 3567221, 8621617

10. MAR04056, EC 3.1.3.5, 3.1.3.35
   dTMP + H2O → Pi + thymidine  (cytosol)
   Genes: ACP3 or NT5C2 or NT5C1A or NT5C3A or NT5C or NT5E or NT5C3B or RBAK or NT5C1B or NT5M or NT5C1B-RDH14
   Evidence: PMID 14235544, 15262124, 15990964 Closed in the default model.

11. MAR04485, EC 2.4.2.1, 2.4.2.4
   2-deoxy-D-ribose-1-phosphate + thymine ⇌ Pi + thymidine  (cytosol)
   Genes: TYMP or PNP
   Evidence: PMID 15262124, 15990964

12. MAR04637, EC 2.7.4.12, 2.7.4.9
   ADP + dTDP ⇌ ATP + dTMP  (cytosol)
   Genes: DTYMK
   Evidence: PMID 8845311

13. MAR04675, EC 2.7.4.6
   ATP + dUDP → ADP + dUTP  (mitochondria)
   Genes: NME1-NME2 or NME3 or NME4 or NME5 or NME7 or NME6 or NME1 or NME2
   Evidence: PMID 132087 Closed in the default model.

14. MAR04643, EC 3.6.1.23, 3.6.1.19
   dUTP + H2O → dUMP + H+ + PPi  (mitochondria)
   Genes: ITPA or DUT
   Evidence: PMID 8631816

15. MAR06621, EC 1.17.4.1
   dUTP + H2O + oxidized thioredoxin ⇌ thioredoxin + UTP  (mitochondria)
   Genes: (RRM2B and TXN2 and RRM1 and RRM2) or (RRM2B and TXN and RRM1 and RRM2)
   Evidence: PMID 6997299, 8483833

16. Ribonucleoside-Diphosphate Reductase, EC 1.17.4.1
   thioredoxin + UTP ⇌ dUTP + H2O + oxidized thioredoxin  (mitochondria)
   Evidence: PMID 6997299, 8483833

17. MAR06615, EC 2.7.4.6
   dADP + dTTP → dATP + dTDP  (mitochondria)
   Genes: NME1-NME2 or NME3 or NME4 or NME5 or NME7 or NME6 or NME1 or NME2
   Evidence: PMID 3026468 Closed in the default model.

18. MAR06612, EC 2.7.4.9
   dADP + dTDP ⇌ dATP + dTMP  (mitochondria)
   Genes: DTYMK
   Evidence: PMID 8024690

19. MAR04484, EC 3.1.3.5, 3.1.3.35
   dTMP + H2O → Pi + thymidine  (mitochondria)
   Genes: ACP3 or NT5C2 or NT5C1A or NT5C3A or NT5C or NT5E or NT5C3B or RBAK or NT5C1B or NT5M or NT5C1B-RDH14
   Evidence: PMID 14235544, 15262124, 15990964 Closed in the default model.

20. DTMP Kinase in Mitochondria
   ATP + dTMP → ADP + dTDP  (mitochondria)
   Genes: DTYMK
   Evidence: PMID 17403938

21. MAR06616, EC 2.7.4.6
   dADP + dTTP → dATP + dTDP  (nucleus)
   Genes: NME1-NME2 or NME3 or NME4 or NME5 or NME7 or NME6 or NME1 or NME2
   Evidence: PMID 3026468 Closed in the default model.

22. MAR03793, EC 2.6.1.40
   2-methyl-3-oxopropanoate + alanine → D-3-amino-isobutanoate + pyruvate  (mitochondria)
   Genes: AGXT2
   Evidence: PMID 5773299 Closed in the default model.

23. MAR03931, EC 1.8.1.9
   H+ + NADPH + oxidized thioredoxin → NADP+ + thioredoxin  (cytosol)
   Genes: TXNRD2 or TXNRD3 or TXNRD1
   Evidence: PMID 10462449, 11060283, 15110392

24. MAR04008, EC 2.7.4.14, 2.7.4.4
   ADP + UDP ⇌ ATP + UMP  (cytosol)
   Genes: CMPK1
   Evidence: PMID 10462544, 11912132, 132087, 7581800, 8867780

25. MAR03970, EC 3.1.3.5
   H2O + UMP → Pi + uridine  (cytosol)
   Genes: NT5C2 or NT5C1A or NT5C3A or NT5C or NT5E or NT5C3B or NT5C1B or NT5M or NT5C1B-RDH14 Closed in the default model.

26. MAR03969, EC 2.7.1.48
   ITP + uridine → H+ + IDP + UMP  (cytosol)
   Genes: UCK1 or UCK2 Closed in the default model.

27. MAR04579, EC 2.4.2.3
   Pi + uridine → ribose-1-phosphate + uracil  (cytosol)
   Genes: UPP2 or UPP1
   Evidence: PMID 8339277 Closed in the default model.

28. MAR04343, EC 2.4.2.9
   PRPP + uracil → PPi + UMP  (cytosol)
   Genes: UPRT

29. MAR04345, EC 1.3.1.2
   5,6-Dihydrouracil + NADP+ ⇌ H+ + NADPH + uracil  (cytosol)
   Genes: DPYD
   Evidence: PMID 15450176, 8429016

30. MAR05299, EC 2.7.1.48
   ATP + uridine → ADP + H+ + UMP  (cytosol)
   Genes: UCK1 or UCK2 or UCKL1
   Evidence: PMID 11306702, 9923963 Closed in the default model.

31. MAR05352, EC 2.7.1.48
   dUTP + uridine → dUDP + H+ + UMP  (cytosol)
   Genes: UCK1 or UCK2 or UCKL1
   Evidence: PMID 11306702, 11494055, 64250, 9923963 Closed in the default model.

32. MAR04034, EC 6.3.5.5
   2 ATP + glutamine + H2O + HCO3- → 2 ADP + carbamoyl-phosphate + glutamate + 2 H+ + Pi  (cytosol)
   Genes: CAD
   Evidence: PMID 2472341, 29209, 8089153 Closed in the default model.

33. MAR04050, EC 2.1.3.2
   H+ + N-carbamoyl-L-aspartate + Pi ⇌ aspartate + carbamoyl-phosphate  (cytosol)
   Genes: CAD
   Evidence: PMID 13319326, 29209

34. MAR04036, EC 4.1.1.23
   H+ + orotidine-5-phosphate → CO2 + UMP  (cytosol)
   Genes: UMPS
   Evidence: PMID 856170, 8631878, 9042911

35. MAR04059, EC 3.6.1.5, 3.6.1.6
   H2O + UDP → H+ + Pi + UMP  (endoplasmic reticulum)
   Genes: ENTPD2 or ENTPD1 or ENTPD3 or CANT1 or ENTPD5 or ENTPD8 or ENTPD4 or ENTPD6
   Evidence: PMID 10858452

36. MAR04060, EC 3.6.1.5, 3.6.1.6
   H2O + UDP → H+ + Pi + UMP  (extracellular)
   Genes: ENTPD2 or ENTPD1 or ENTPD3 or CANT1 or ENTPD5 or ENTPD8 or ENTPD4 or ENTPD6
   Evidence: PMID 10858452 Closed in the default model.

37. MAR04127, EC 3.6.1.8, 3.6.1.9, 3.6.1.45
   H2O + UDP-glucose → glucose-1-phosphate + 2 H+ + UMP  (cytosol)
   Genes: ENPP3 or NUDT14 or ENPP1
   Evidence: PMID 11579996, 11946484, 12429023, 12846830, 1315502, 2822037, 2848456, 3001038, 4403504, 7532398, 7860751, 8001561 Closed in the default model.

38. MAR04177, EC 3.1.3.5
   CMP + H2O → cytidine + Pi  (cytosol)
   Genes: ACP3 or NT5C2 or NT5C1A or NT5C3A or NT5C or NT5E or NT5C3B or RBAK or NT5C1B or NT5M or NT5C1B-RDH14
   Evidence: PMID 7479738 Closed in the default model.

39. MAR04182, EC 2.7.1.-
   cytidine + GTP → CMP + GDP + H+  (cytosol)
   Genes: FAM20B or FN3KRP or NOL9 or FN3K or FGGY Closed in the default model.

40. MAR04580, EC 3.5.4.5
   cytidine + H2O → NH3 + uridine  (cytosol)
   Genes: AICDA or CDA or APOBEC4
   Evidence: PMID 17066440, 17560270, 17640070, 17672864, 18306229 Closed in the default model.

41. MAR04676, EC 2.7.1.48
   cytidine + dUTP → CMP + dUDP + H+  (cytosol)
   Genes: UCK1 or UCK2 or UCKL1
   Evidence: PMID 11306702, 9923963

42. MAR04179, EC 3.1.3.5
   CMP + H2O → cytidine + Pi  (extracellular)
   Genes: ACP3 or NT5C2 or NT5C1A or NT5C3A or NT5C or NT5E or NT5C3B or RBAK or NT5C1B or NT5M or NT5C1B-RDH14
   Evidence: PMID 7479738 Closed in the default model.

43. MAR04192, EC 3.6.1.5
   CTP + H2O → CDP + H+ + Pi  (extracellular)
   Genes: ENTPD1 or ENTPD3 or ENTPD8
   Evidence: PMID 15652174, 16752921, 17095758

44. MAR04183, EC 3.6.1.5
   CDP + H2O → CMP + H+ + Pi  (extracellular)
   Genes: ENTPD1 or ENTPD3 or ENTPD8
   Evidence: PMID 15652174, 16752921, 17095758 Closed in the default model.

45. MAR04210, EC 2.7.1.40
   H+ + PEP + UDP → pyruvate + UTP  (cytosol)
   Genes: PKM or PKLR
   Evidence: PMID 1009117, 7154942

46. MAR06627, EC 2.7.1.40
   dTDP + H+ + PEP ⇌ dTTP + pyruvate  (cytosol)
   Genes: PKM or PKLR
   Evidence: PMID 8967971, 10585400

47. MAR06614, EC 2.7.4.6
   dADP + dTTP → dATP + dTDP  (cytosol)
   Genes: NME1-NME2 or NME3 or NME4 or NME5 or NME7 or NME6 or NME1 or NME2
   Evidence: PMID 3026468 Closed in the default model.

48. MAR04635, EC 2.7.4.6
   ADP + dTTP → ATP + dTDP  (cytosol)
   Genes: NME1-NME2 or NME3 or NME4 or NME5 or NME7 or NME6 or NME1 or NME2
   Evidence: PMID 132087 Closed in the default model.

49. MAR04006, EC 2.7.4.6
   ADP + UTP → ATP + UDP  (cytosol)
   Genes: NME1-NME2 or NME3 or NME4 or NME5 or NME7 or NME6 or NME1 or NME2
   Evidence: PMID 132087 Closed in the default model.

50. MAR04032, EC 6.3.4.2
   ATP + NH3 + UTP → ADP + CTP + H+ + Pi  (cytosol)
   Genes: CTPS2 or CTPS1
   Evidence: PMID 10064135, 7695960, 8365402, 932036

51. MAR04028, EC 2.7.4.6
   ADP + CTP → ATP + CDP  (cytosol)
   Genes: NME1-NME2 or NME3 or NME4 or NME5 or NME7 or NME6 or NME1 or NME2
   Evidence: PMID 132087 Closed in the default model.

52. MAR04194, EC 6.3.4.2
   ATP + glutamine + H2O + UTP → ADP + CTP + glutamate + 2 H+ + Pi  (cytosol)
   Genes: CTPS2 or CTPS1
   Evidence: PMID 16820675, 932036 Closed in the default model.

53. MAR04211, EC 3.6.1.19
   H2O + UTP → H+ + PPi + UMP  (extracellular)
   Genes: ITPA
   Evidence: PMID 15652174, 16752921, 17095758

54. MAR04346, EC 3.5.2.2
   5,6-Dihydrouracil + H2O → 3-ureidopropionate + H+  (cytosol)
   Genes: DPYSL2 or DPYSL3 or DPYS
   Evidence: PMID 2827580 Closed in the default model.

55. MAR04470, EC 1.3.1.2
   H+ + NADH + thymine → dihydrothymine + NAD+  (cytosol)
   Genes: DPYD
   Evidence: PMID 1260500, 8615641

56. MAR04736, EC 3.5.2.2
   dihydrothymine + H2O → 3-ureidoisobutyrate + H+  (cytosol)
   Genes: DPYS
   Evidence: PMID 17065093 Closed in the default model.

57. MAR04819, EC 3.5.1.6
   3-ureidoisobutyrate + H+ + H2O → CO2 + D-3-amino-isobutanoate + NH3  (cytosol)
   Genes: UPB1
   Evidence: PMID 10542323, 3678231 Closed in the default model.

58. Beta-Ureidopropionase (D-3-Amino-Isobutanoate Forming), EC 3.5.1.6
   3-ureidoisobutyrate + 2 H+ + H2O → CO2 + D-3-amino-isobutanoate + NH4+  (cytosol)
   Genes: UPB1
   Evidence: PMID 11508704, 5773299 Closed in the default model.

59. MAR04471, EC 1.3.1.2
   H+ + NADH + thymine → dihydrothymine + NAD+  (mitochondria)
   Genes: DPYD
   Evidence: PMID 1260500, 8615641

60. MAR04472, EC 1.3.1.2
   H+ + NADPH + thymine → dihydrothymine + NADP+  (cytosol)
   Genes: DPYD
   Evidence: PMID 15450176

61. MAR04577, EC 2.4.2.10
   orotidine-5-phosphate + PPi ⇌ orotate + PRPP  (cytosol)
   Genes: UMPS
   Evidence: PMID 6338005

62. MAR04608, EC 3.5.2.3
   (S)-dihydroorotate + H2O ⇌ H+ + N-carbamoyl-L-aspartate  (cytosol)
   Genes: CAD
   Evidence: PMID 2903106, 4831620

63. MAR04575, EC 1.3.5.2, 1.3.1.14
   (S)-dihydroorotate [cytosol] + ubiquinone [mitochondria] → orotate [cytosol] + ubiquinol [mitochondria]
   Genes: DHODH
   Evidence: PMID 184741, 199900, 216313, 2540819, 3733756, 6186531, 7196415, 8925840, 9179295 Closed in the default model.

64. MAR04672, EC 3.5.4.13
   dCTP + H2O → dUTP + NH3  (cytosol) Closed in the default model.

65. MAR04673, EC 2.7.4.6
   ADP + dUTP → ATP + dUDP  (cytosol)
   Genes: NME1-NME2 or NME3 or NME4 or NME5 or NME7 or NME6 or NME1 or NME2
   Evidence: PMID 132087 Closed in the default model.

66. DUTP Diphosphatase
   dUTP + H2O → dUMP + H+ + PPi  (cytosol) Closed in the default model.

67. MAR06622, EC 1.17.4.1
   thioredoxin + UTP → dUTP + H2O + oxidized thioredoxin  (nucleus)
   Genes: (RRM2B and TXN2 and RRM1 and RRM2) or (RRM2B and TXN and RRM1 and RRM2)
   Evidence: PMID 6997299, 8483833

68. MAR06624, EC 2.7.1.21
   deoxyuridine + dGTP → dGDP + dUMP + H+  (mitochondria)
   Genes: TK2
   Evidence: PMID 11812127

69. MAR08072
   2-deoxy-D-ribose-1-phosphate + H2O → deoxyribose + Pi  (cytosol) Closed in the default model.

70. MAR08637
   cytosine + H2O → NH3 + uracil  (cytosol)

71. 2-Deoxyguanosine 5-Triphosphate Pyrophosphohydrolase, EC 3.6.1.19
   H2O + dGTP ⇌ H+ + PPi + dGMP  (extracellular)
   Genes: ITPA
   Evidence: PMID 15652174, 16752921, 17095758

72. DTTP Nucleotidohydrolase, EC 3.6.1.39
   H2O + dTTP → H+ + Pi + dTDP  (extracellular)
   Genes: ENTPD1 or ENTPD3 or ENTPD8
   Evidence: PMID 1320895, 6097526, 6297538 Closed in the default model.

73. DTDP Diphosphohydrolase, EC 3.6.1.5
   H2O + dTDP → H+ + Pi + dTMP  (extracellular)
   Genes: ENTPD1 or ENTPD3 or ENTPD8
   Evidence: PMID 15652174, 16752921, 17095758 Closed in the default model.